Cardiolipin Biosynthesis CL(14:0/a-15:0/18:2(9Z,11Z)/22:0) (SMP0662130)

Organism: Rattus norvegicus
Category: Metabolite Pathway / Metabolic
Propagated by homology from SMP0221614

Summary:
Cardiolipin (CL) is an important component of the inner mitochondrial membrane where it constitutes about 20% of the total lipid composition. It is essential for the optimal function of numerous enzymes that are involved in mitochondrial energy metabolism (Wikipedia). Cardiolipin biosynthesis occurs mainly in the mitochondria, but there also exists an alternative synthesis route for CDP-diacylglycerol that takes place in the endoplasmic reticulum. This second route may supplement this pathway. All membrane-localized enzymes are coloured dark green in the image. First, dihydroxyacetone phosphate (or glycerone phosphate) from glycolysis is used by the cytosolic enzyme glycerol-3-phosphate dehydrogenase [NAD(+)] to synthesize sn-glycerol 3-phosphate. Second, the mitochondrial outer membrane enzyme glycerol-3-phosphate acyltransferase esterifies an acyl-group to the sn-1 position of sn-glycerol 3-phosphate to form 1-acyl-sn-glycerol 3-phosphate (lysophosphatidic acid or LPA). Third, the enzyme 1-acyl-sn-glycerol-3-phosphate acyltransferase converts LPA into phosphatidic acid (PA or 1,2-diacyl-sn-glycerol 3-phosphate) by esterifying an acyl-group to the sn-2 position of the glycerol backbone. PA is then transferred to the inner mitochondrial membrane to continue cardiolipin synthesis. Fourth, magnesium-dependent phosphatidate cytidylyltransferase catalyzes the conversion of PA into CDP-diacylglycerol. Fifth, CDP-diacylglycerol--glycerol-3-phosphate 3-phosphatidyltransferase synthesizes phosphatidylglycerophosphate (PGP). Sixth, phosphatidylglycerophosphatase and protein-tyrosine phosphatase dephosphorylates PGP to form phosphatidylglycerol (PG). Last, cardiolipin synthase catalyzes the synthesis of cardiolipin by transferring a phosphatidyl group from a second CDP-diacylglycerol to PG. It requires a divalent metal cation cofactor.

References:
PMID 15057822, PMID 22673903, PMID 15489334, PMID 15632090